GCF_000020425.1-checkpoint (canc1993/cheshire-gapfilling): Starch and sucrose metabolism
Organism: an organism or community that the file does not name
3 reactions and 3 genes.
The model file names no subsystems; reactions are grouped by the subsystem or pathway that their identifiers have in BiGG, VMH, KEGG or MetaCyc, so a group may be only a fragment of its pathway.

reaction | equation | compartment | EC | gene rule | PMID
BGLA: Beta-glucosidase | H2O + Cellobiose => 2 D-Glucose | cytosol | 3.2.1.74 | WP_012577023.1 | -
MAL6PG: Maltose 6  phosphate glucosidase | H2O + Maltose 6'-phosphate => D-Glucose 6-phosphate + D-Glucose | cytosol | 3.2.1.122 | - | -
MALT: Alpha glucosidase | H2O + Maltose => 2 D-Glucose | cytosol | 3.2.1.20 | G_WP_012576587_1 or WP_012578670.1 | -